# Metabolic pathways - Singulisphaera photorubra (part 2 of 3)
KEGG pathway sing01100
Organism: Singulisphaera photorubra (Prokaryotes > Bacteria > Planctomycetota > Singulisphaera)
Genes are placed on KEGG's reference pathway by orthology. The organism may not use every step.
Only part of this genome's gene assignments is listed here.

Gluconeogenesis, oxaloacetate => fructose-6P (module M00003, partly present)
8. D-Fructose 1,6-bisphosphate <=> D-Fructose 6-phosphate. D-Fructose 1,6-bisphosphate + H2O <=> D-Fructose 6-phosphate + Orthophosphate (R00762, EC 3.1.3.11). Catalysed by fructose-1,6-bisphosphatase III: V5E97_33240.

Cobalamin biosynthesis, cobyrinate a,c-diamide => cobalamin (module M00122, partly present)
1. Cob(II)yrinate a,c diamide <=> Adenosyl cobyrinate a,c diamide. 2 ATP + 2 Cob(II)yrinate a,c diamide + [Reduced NADPH---hemoprotein reductase] <=> 2 Triphosphate + 2 Adenosyl cobyrinate a,c diamide + [Oxidized NADPH---hemoprotein reductase] (R12184, EC 2.5.1.17). Catalysed by cob(I)alamin adenosyltransferase: cobO (V5E97_36315).
2. Adenosyl cobyrinate a,c diamide <=> Adenosyl cobyrinate hexaamide. Reaction R05225.
3. Adenosyl cobyrinate hexaamide <=> Adenosyl cobinamide. Reaction R07302.
4. Adenosyl cobinamide <=> Adenosyl cobinamide phosphate. Adenosyl cobinamide + ATP <=> Adenosyl cobinamide phosphate + ADP (R05221, EC 2.7.1.156). Catalysed by adenosylcobinamide kinase / adenosylcobinamide-phosphate guanylyltransferase: cobU (V5E97_39985). Alternatively: Adenosyl cobinamide + GTP <=> Adenosyl cobinamide phosphate + GDP (R06558, EC 2.7.1.156). Catalysed by adenosylcobinamide kinase / adenosylcobinamide-phosphate guanylyltransferase: cobU.
5. Adenosyl cobinamide phosphate <=> Adenosine-GDP-cobinamide. Adenosyl cobinamide phosphate + GTP <=> Adenosine-GDP-cobinamide + Diphosphate (R05222, EC 2.7.7.62). Catalysed by adenosylcobinamide kinase / adenosylcobinamide-phosphate guanylyltransferase: cobU.
6. New starting compound: Dimethylbenzimidazole <=> N1-(5-Phospho-alpha-D-ribosyl)-5,6-dimethylbenzimidazole. Nicotinate D-ribonucleotide + Dimethylbenzimidazole <=> Nicotinate + N1-(5-Phospho-alpha-D-ribosyl)-5,6-dimethylbenzimidazole + H+ (R04148, EC 2.4.2.21). Catalysed by nicotinate-nucleotide--dimethylbenzimidazole phosphoribosyltransferase: cobT (V5E97_16065).
7. N1-(5-Phospho-alpha-D-ribosyl)-5,6-dimethylbenzimidazole <=> alpha-Ribazole. Reaction R04594.
8. Adenosine-GDP-cobinamide + alpha-Ribazole <=> Cobamide coenzyme. Cobamide coenzyme + GMP <=> Adenosine-GDP-cobinamide + alpha-Ribazole (R05223, EC 2.7.8.26). Catalysed by adenosylcobinamide-GDP ribazoletransferase: cobS (V5E97_39990).

Deoxyribonucleotide biosynthesis, ADP/GDP/CDP/UDP => dATP/dGTP/dCTP/dUTP (module M00053, partly present)
1. ADP <=> dADP. Reaction R02017.
2. dADP <=> dATP. ATP + dADP <=> ADP + dATP (R01137, EC 2.7.4.6). Catalysed by nucleoside-diphosphate kinase: ndk.
3. New starting compound: GDP <=> dGDP. Reaction R02019.
4. dGDP <=> dGTP. ATP + dGDP <=> ADP + dGTP (R01857, EC 2.7.4.6). Catalysed by nucleoside-diphosphate kinase: ndk.
5. New starting compound: CDP <=> dCDP. Reaction R02024.
6. dCDP <=> dCTP. ATP + dCDP <=> ADP + dCTP (R02326, EC 2.7.4.6). Catalysed by nucleoside-diphosphate kinase: ndk.
7. New starting compound: UDP <=> dUDP. Reaction R02018.
8. dUDP <=> dUTP. ATP + dUDP <=> ADP + dUTP (R02331, EC 2.7.4.6). Catalysed by nucleoside-diphosphate kinase: ndk.

Guanine ribonucleotide biosynthesis, IMP => GDP,GTP (module M00050, partly present)
1. IMP <=> Xanthosine 5'-phosphate. Reaction R01130.
2. Xanthosine 5'-phosphate <=> GMP. ATP + Xanthosine 5'-phosphate + Ammonia <=> AMP + Diphosphate + GMP (R01230, EC 6.3.5.2). Catalysed by GMP synthase (glutamine-hydrolysing): guaA (V5E97_34135). Alternatively: ATP + Xanthosine 5'-phosphate + L-Glutamine + H2O <=> AMP + Diphosphate + GMP + L-Glutamate (R01231, EC 6.3.5.2). Catalysed by GMP synthase (glutamine-hydrolysing): guaA.
3. GMP <=> GDP. Reaction R00332.
4. GDP <=> GTP. ATP + GDP <=> ADP + GTP (R00330, EC 2.7.4.6). Catalysed by nucleoside-diphosphate kinase: ndk.

Pyrimidine ribonucleotide biosynthesis, UMP => UDP/UTP,CDP/CTP (module M00052, partly present)
1. UMP <=> UDP. ATP + UMP <=> ADP + UDP (R00158, EC 2.7.4.22). Catalysed by uridylate kinase: pyrH (V5E97_15890).
2. UDP <=> UTP. ATP + UDP <=> ADP + UTP (R00156, EC 2.7.4.6). Catalysed by nucleoside-diphosphate kinase: ndk.
3. UTP <=> CTP. Reaction R00571 or R00573.
4. CTP <=> CDP. ATP + CDP <=> ADP + CTP (R00570, EC 2.7.4.6). Catalysed by nucleoside-diphosphate kinase: ndk.

C1-unit interconversion, prokaryotes (module M00140, partly present)
1. Tetrahydrofolate <=> 5,10-Methylenetetrahydrofolate. 5,10-Methylenetetrahydrofolate + Glycine + H2O <=> Tetrahydrofolate + L-Serine (R00945, EC 2.1.2.1). Catalysed by glycine hydroxymethyltransferase: glyA (V5E97_39450).
2. 5,10-Methylenetetrahydrofolate <=> 5,10-Methenyltetrahydrofolate. 5,10-Methylenetetrahydrofolate + NADP+ <=> 5,10-Methenyltetrahydrofolate + NADPH (R01220, EC 1.5.1.5). Catalysed by methylenetetrahydrofolate dehydrogenase (NADP+) / methenyltetrahydrofolate cyclohydrolase: folD (V5E97_30615).
3. 5,10-Methenyltetrahydrofolate <=> 10-Formyltetrahydrofolate. 5,10-Methenyltetrahydrofolate + H2O <=> 10-Formyltetrahydrofolate + H+ (R01655, EC 3.5.4.9). Catalysed by methylenetetrahydrofolate dehydrogenase (NADP+) / methenyltetrahydrofolate cyclohydrolase: folD.
4. 10-Formyltetrahydrofolate <=> Tetrahydrofolate. Reaction R00943.

NAD biosynthesis, aspartate => quinolinate => NAD (module M00115, partly present)
1. L-Aspartate <=> Iminoaspartate. Reaction R00481 or R07410 or R07407.
2. Iminoaspartate <=> Quinolinate. Quinolinate + 2 H2O + Orthophosphate <=> Iminoaspartate + Glycerone phosphate (R04292, EC 2.5.1.72). Catalysed by quinolinate synthase: nadA (V5E97_31510).
3. Quinolinate <=> Nicotinate D-ribonucleotide. Nicotinate D-ribonucleotide + Diphosphate + CO2 <=> Quinolinate + 5-Phospho-alpha-D-ribose 1-diphosphate (R03348, EC 2.4.2.19). Catalysed by nicotinate-nucleotide pyrophosphorylase (carboxylating): nadC (V5E97_21600).
4. Nicotinate D-ribonucleotide <=> Deamino-NAD+. ATP + Nicotinate D-ribonucleotide <=> Diphosphate + Deamino-NAD+ (R03005, EC 2.7.7.18). Catalysed by nicotinate-nucleotide adenylyltransferase: nadD (V5E97_08090).
5. Deamino-NAD+ <=> NAD+. Reaction R00189 or R00257.

Pantothenate biosynthesis, valine/L-aspartate => pantothenate (module M00119, partly present)
1. L-Valine <=> 3-Methyl-2-oxobutanoic acid. Reaction R01214.
2. 3-Methyl-2-oxobutanoic acid <=> 2-Dehydropantoate. 5,10-Methylenetetrahydrofolate + 3-Methyl-2-oxobutanoic acid + H2O <=> Tetrahydrofolate + 2-Dehydropantoate (R01226, EC 2.1.2.11). Catalysed by 3-methyl-2-oxobutanoate hydroxymethyltransferase: panB (V5E97_31080).
3. 2-Dehydropantoate <=> (R)-Pantoate. Reaction R02472.
4. New starting compound: L-Aspartate <=> beta-Alanine. L-Aspartate <=> beta-Alanine + CO2 (R00489, EC 4.1.1.11). Catalysed by aspartate 1-decarboxylase: panD (V5E97_14385).
5. (R)-Pantoate + beta-Alanine <=> Pantothenate. ATP + (R)-Pantoate + beta-Alanine <=> AMP + Diphosphate + Pantothenate (R02473, EC 6.3.2.1). Catalysed by pantoate--beta-alanine ligase: panC (V5E97_14380).

Glycine cleavage system (module M00621, partly present)
1. Glycine + Lipoylprotein <=> [Protein]-S8-aminomethyldihydrolipoyllysine + CO2. Reaction R03425.
2. [Protein]-S8-aminomethyldihydrolipoyllysine + Tetrahydrofolate <=> Dihydrolipoylprotein + 5,10-Methylenetetrahydrofolate + Ammonia (R04125, EC 2.1.2.10). Catalysed by glycine cleavage system T protein (aminomethyltransferase): gcvT (V5E97_14425).
3. Dihydrolipoylprotein <=> Lipoylprotein. Dihydrolipoylprotein + NAD+ <=> Lipoylprotein + NADH + H+ (R03815, EC 1.8.1.4). Catalysed by dihydrolipoyl dehydrogenase: lpdA (V5E97_20480), lpdA (V5E97_20540).
4. From the substrate of step 2: Glycine + Tetrahydrofolate <=> Ammonia + 5,10-Methylenetetrahydrofolate. Glycine + Tetrahydrofolate + NAD+ <=> 5,10-Methylenetetrahydrofolate + Ammonia + CO2 + NADH + H+ (R01221, EC 1.4.1.27). Catalysed by dihydrolipoyl dehydrogenase: lpdA; glycine cleavage system T protein (aminomethyltransferase): gcvT; glycine cleavage system H protein: gcvH (V5E97_14420).

Trehalose biosynthesis, D-glucose-1P => trehalose (module M00565, partly present)
1. D-Glucose 1-phosphate <=> ADP-glucose. Reaction R00948.
2. ADP-glucose <=> Amylose. Reaction R02421.
3. Amylose <=> Starch. Reaction R02110.
4. Starch <=> Maltodextrin. Starch + n H2O <=> (n+1) Maltodextrin (R11261, EC 3.2.1.68). Catalysed by isoamylase: glgX (V5E97_30955), glgX (V5E97_34710).
5. Maltodextrin <=> 1-alpha-D-[(1->4)-alpha-D-Glucosyl](n-1)-alpha-D-glucopyranoside (R01824, EC 5.4.99.15). Catalysed by (1->4)-alpha-D-glucan 1-alpha-D-glucosylmutase: treY (V5E97_16380).
6. 1-alpha-D-[(1->4)-alpha-D-Glucosyl](n-1)-alpha-D-glucopyranoside <=> alpha,alpha-Trehalose. 1-alpha-D-[(1->4)-alpha-D-Glucosyl](n-1)-alpha-D-glucopyranoside + H2O <=> alpha,alpha-Trehalose + Maltodextrin (R11256, EC 3.2.1.141). Catalysed by maltooligosyltrehalose trehalohydrolase: treZ (V5E97_16385), treZ (V5E97_31390).

Menaquinone biosynthesis, modified futalosine pathway (module M00931, partly present)
1. Chorismate <=> 3-[(1-Carboxyvinyl)oxy]benzoate. Reaction R10666.
2. 3-[(1-Carboxyvinyl)oxy]benzoate <=> 6-Amino-6-deoxyfutalosine. S-Adenosyl-L-methionine + 3-[(1-Carboxyvinyl)oxy]benzoate + H2O <=> 6-Amino-6-deoxyfutalosine + L-Methionine + HCO3- (R10667, EC 2.5.1.120). Catalysed by aminodeoxyfutalosine synthase: mqnE (V5E97_39630).
3. 6-Amino-6-deoxyfutalosine <=> Dehypoxanthine futalosine. Reaction R10668.
4. Dehypoxanthine futalosine <=> Cyclic dehypoxanthine futalosine. Dehypoxanthine futalosine + S-Adenosyl-L-methionine <=> Cyclic dehypoxanthine futalosine + 5'-Deoxyadenosine + L-Methionine (R08588, EC 1.21.98.1). Catalysed by cyclic dehypoxanthinyl futalosine synthase: mqnC (V5E97_18120).
5. Cyclic dehypoxanthine futalosine <=> 1,4-Dihydroxy-6-naphthoate. Cyclic dehypoxanthine futalosine <=> 1,4-Dihydroxy-6-naphthoate + Glycerone (R08589, EC 4.1.99.29). Catalysed by 5,8-dihydroxy-2-naphthoate synthase: V5E97_20565.

Methionine degradation (module M00035, partly present)
1. L-Methionine <=> S-Adenosyl-L-methionine. Orthophosphate + Diphosphate + S-Adenosyl-L-methionine <=> ATP + L-Methionine + H2O (R00177, EC 2.5.1.6). Catalysed by S-adenosylmethionine synthetase: metK (V5E97_02770).
2. S-Adenosyl-L-methionine <=> S-Adenosyl-L-homocysteine. Reaction R04858.
3. S-Adenosyl-L-homocysteine <=> L-Homocysteine. S-Adenosyl-L-homocysteine + H2O <=> Adenosine + L-Homocysteine (R00192, EC 3.13.2.1). Catalysed by adenosylhomocysteinase: ahcY (V5E97_27515), ahcY (V5E97_36175).
4. L-Serine + L-Homocysteine <=> L-Cystathionine. Reaction R01290.

Proline biosynthesis, glutamate => proline (module M00015, partly present)
1. L-Glutamate <=> L-Glutamyl 5-phosphate. ATP + L-Glutamate <=> ADP + L-Glutamyl 5-phosphate (R00239, EC 2.7.2.11). Catalysed by glutamate 5-kinase: proB (V5E97_34380).
2. L-Glutamyl 5-phosphate <=> L-Glutamate 5-semialdehyde. Reaction R03313.
3. L-Glutamate 5-semialdehyde <=> (S)-1-Pyrroline-5-carboxylate. L-Glutamate 5-semialdehyde <=> (S)-1-Pyrroline-5-carboxylate + H2O (R03314). Non-enzymatic.
4. (S)-1-Pyrroline-5-carboxylate <=> L-Proline. L-Proline + NADP+ <=> (S)-1-Pyrroline-5-carboxylate + NADPH + H+ (R01251, EC 1.5.1.2). Catalysed by pyrroline-5-carboxylate reductase: proC (V5E97_34125).

Galactose degradation, Leloir pathway, galactose => alpha-D-glucose-1P (module M00632, partly present)
1. D-Galactose <=> alpha-D-Galactose. Reaction R10619.
2. alpha-D-Galactose <=> alpha-D-Galactose 1-phosphate. ATP + alpha-D-Galactose <=> ADP + alpha-D-Galactose 1-phosphate (R01092, EC 2.7.1.6). Catalysed by galactokinase: galK (V5E97_02775).
3. alpha-D-Galactose 1-phosphate + UDP-glucose <=> UDP-alpha-D-galactose + D-Glucose 1-phosphate. Reaction R00955.
4. UDP-alpha-D-galactose <=> UDP-glucose. UDP-glucose <=> UDP-alpha-D-galactose (R00291, EC 5.1.3.2). Catalysed by UDP-glucose 4-epimerase: galE (V5E97_09050), galE (V5E97_09825).

Guanine ribonucleotide degradation, GMP => Urate (module M00959, partly present)
1. GMP <=> Guanosine. GMP + H2O <=> Guanosine + Orthophosphate (R01227, EC 3.1.3.5). Catalysed by 5'/3'-nucleotidase: surE (V5E97_05875), surE (V5E97_19550).
2. Guanosine <=> Guanine. Reaction R02147.
3. Guanine <=> Xanthine. Guanine + H2O <=> Xanthine + Ammonia (R01676, EC 3.5.4.3). Catalysed by guanine deaminase: guaD (V5E97_05600).
4. Xanthine <=> Urate. Reaction R02103 or R02107.

Further reactions
  Acetyl-CoA <=> Malonyl-CoA. ATP + Acetyl-CoA + HCO3- <=> ADP + Orthophosphate + Malonyl-CoA (R00742, EC 6.4.1.2). Catalysed by acetyl-CoA carboxylase, biotin carboxylase subunit: accC (V5E97_26055); acetyl-CoA carboxylase carboxyl transferase subunit beta: accD (V5E97_29495); acetyl-CoA carboxylase biotin carboxyl carrier protein: accB (V5E97_26060).
  Succinate <=> Fumarate. Quinone + Succinate <=> Hydroquinone + Fumarate (R02164, EC 1.3.5.1). Catalysed by succinate dehydrogenase flavoprotein subunit: sdhA (V5E97_21035).
  Catechol <=> 2-Hydroxymuconate semialdehyde. Catechol + Oxygen <=> 2-Hydroxymuconate semialdehyde (R00816, EC 1.13.11.2). Catalysed by catechol 2,3-dioxygenase: V5E97_09445.
  4-Methylcatechol <=> 2-Hydroxy-5-methyl-cis,cis-muconic semialdehyde. 4-Methylcatechol + Oxygen <=> 2-Hydroxy-5-methyl-cis,cis-muconic semialdehyde (R05295, EC 1.13.11.2). Catalysed by catechol 2,3-dioxygenase: V5E97_09445.
  Pyruvate <=> Phosphoenolpyruvate. ATP + Pyruvate + Orthophosphate <=> AMP + Phosphoenolpyruvate + Diphosphate (R00206, EC 2.7.9.1). Catalysed by pyruvate, orthophosphate dikinase: ppdK (V5E97_20135).
  Succinate <=> Succinyl-CoA. ATP + Succinate + CoA <=> ADP + Orthophosphate + Succinyl-CoA (R00405, EC 6.2.1.5). Catalysed by succinyl-CoA synthetase alpha subunit: sucD (V5E97_30440); succinyl-CoA synthetase beta subunit: sucC (V5E97_30445).
  2-Oxoglutarate <=> L-Glutamate. L-Glutamate + NADP+ + H2O <=> 2-Oxoglutarate + Ammonia + NADPH + H+ (R00248, EC 1.4.1.4). Catalysed by glutamate dehydrogenase (NADP+): gdhA (V5E97_21835).
  6-(Hydroxymethyl)-7,8-dihydropterin <=> 6-Hydroxymethyl-7,8-dihydropterin diphosphate. ATP + 6-(Hydroxymethyl)-7,8-dihydropterin <=> AMP + 6-Hydroxymethyl-7,8-dihydropterin diphosphate (R03503, EC 2.7.6.3). Catalysed by 2-amino-4-hydroxy-6-hydroxymethyldihydropteridine diphosphokinase: folK (V5E97_15475).
  6-(Hydroxymethyl)-7,8-dihydropterin <=> Dihydropteroate. 6-(Hydroxymethyl)-7,8-dihydropterin + 4-Aminobenzoate <=> Dihydropteroate + H2O (R03066, EC 2.5.1.15). Catalysed by dihydropteroate synthase: folP (V5E97_21795).
  6-Hydroxymethyl-7,8-dihydropterin diphosphate <=> Dihydropteroate. 6-Hydroxymethyl-7,8-dihydropterin diphosphate + 4-Aminobenzoate <=> Diphosphate + Dihydropteroate (R03067, EC 2.5.1.15). Catalysed by dihydropteroate synthase: folP.
  S-Methyl-5-thio-D-ribose 1-phosphate <=> S-Methyl-5-thio-D-ribulose 1-phosphate (R04420, EC 5.3.1.23). Catalysed by methylthioribose-1-phosphate isomerase: mtnA (V5E97_13265).
  Uroporphyrinogen III <=> Precorrin 2. 2 S-Adenosyl-L-methionine + Uroporphyrinogen III <=> 2 S-Adenosyl-L-homocysteine + Precorrin 2 (R03194, EC 2.1.1.107). Catalysed by uroporphyrinogen III methyltransferase / synthase: cobA.
  Cobalt-sirohydrochlorin <=> Cobalt-factor III. Cobalt-sirohydrochlorin + S-Adenosyl-L-methionine <=> Cobalt-factor III + S-Adenosyl-L-homocysteine (R05808, EC 2.1.1.151). Catalysed by precorrin-2/cobalt-factor-2 C20-methyltransferase: cobI (V5E97_36385).
  Cobalt-precorrin 4 <=> Cobalt-precorrin 5A. Cobalt-precorrin 4 + S-Adenosyl-L-methionine <=> Cobalt-precorrin 5A + S-Adenosyl-L-homocysteine (R05810, EC 2.1.1.271). Catalysed by precorrin-4/cobalt-precorrin-4 C11-methyltransferase: cobM (V5E97_17700).
  Cobalt-dihydro-precorrin 6 <=> Cobalt-precorrin 7. Cobalt-dihydro-precorrin 6 + S-Adenosyl-L-methionine <=> Cobalt-precorrin 7 + S-Adenosyl-L-homocysteine + CO2 (R07774, EC 2.1.1.196). Catalysed by precorrin-6B C5,15-methyltransferase / cobalt-precorrin-6B C5,C15-methyltransferase: cbiE (V5E97_36405), cbiE (V5E97_38305).
  Cobalt-precorrin 7 <=> Cobalt-precorrin 8. Cobalt-precorrin 7 + S-Adenosyl-L-methionine <=> Cobalt-precorrin 8 + S-Adenosyl-L-homocysteine (R07775, EC 2.1.1.289). Catalysed by precorrin-6B C5,15-methyltransferase / cobalt-precorrin-6B C5,C15-methyltransferase: cbiE.
  15-cis-Phytoene <=> all-trans-Phytofluene. 15-cis-Phytoene + Acceptor <=> all-trans-Phytofluene + Reduced acceptor (R09692, EC 1.3.99.28, 1.3.99.29, 1.3.99.31). Catalysed by phytoene desaturase: crtI (V5E97_25385).
  all-trans-Phytofluene <=> all-trans-zeta-Carotene. all-trans-Phytofluene + Acceptor <=> all-trans-zeta-Carotene + Reduced acceptor (R04787, EC 1.3.99.28, 1.3.99.29, 1.3.99.31). Catalysed by phytoene desaturase: crtI.
  all-trans-zeta-Carotene <=> all-trans-Neurosporene. all-trans-zeta-Carotene + Reduced acceptor + Oxygen <=> all-trans-Neurosporene + 2 H2O + Acceptor (R04798, EC 1.3.99.26, 1.3.99.28, 1.3.99.31). Catalysed by phytoene desaturase: crtI.
  all-trans-Neurosporene <=> Lycopene. all-trans-Neurosporene + Reduced acceptor + Oxygen <=> Lycopene + Acceptor + 2 H2O (R04800, EC 1.3.99.26, 1.3.99.31). Catalysed by phytoene desaturase: crtI.
  D-Fructose 6-phosphate <=> D-Fructose 1,6-bisphosphate. ATP + D-Fructose 6-phosphate <=> ADP + D-Fructose 1,6-bisphosphate (R00756, EC 2.7.1.11). Catalysed by 6-phosphofructokinase 1: V5E97_23825; ATP-dependent phosphofructokinase / diphosphate-dependent phosphofructokinase: V5E97_26050.
  5-Oxopentanoate <=> Glutarate. 5-Oxopentanoate + NAD+ + H2O <=> Glutarate + NADH + H+ (R02401, EC 1.2.1.20). Catalysed by succinate-semialdehyde dehydrogenase / glutarate-semialdehyde dehydrogenase: V5E97_35920.
  (1R,6R)-6-Hydroxy-2-succinylcyclohexa-2,4-diene-1-carboxylate <=> 2-Succinylbenzoate. 2-Succinylbenzoate + H2O <=> (1R,6R)-6-Hydroxy-2-succinylcyclohexa-2,4-diene-1-carboxylate (R04031, EC 4.2.1.113). Catalysed by o-succinylbenzoate synthase: menC (V5E97_15760), menC (V5E97_26635).
  Precorrin 2 <=> Precorrin 3A. S-Adenosyl-L-methionine + Precorrin 2 <=> S-Adenosyl-L-homocysteine + Precorrin 3A + H+ (R03948, EC 2.1.1.130). Catalysed by precorrin-2/cobalt-factor-2 C20-methyltransferase: cobI.
  Precorrin 4 <=> Precorrin 5. S-Adenosyl-L-methionine + Precorrin 4 <=> S-Adenosyl-L-homocysteine + Precorrin 5 (R05181, EC 2.1.1.133). Catalysed by precorrin-4/cobalt-precorrin-4 C11-methyltransferase: cobM.
  Precorrin 6Y <=> Precorrin 8X. 2 S-Adenosyl-L-methionine + Precorrin 6Y <=> 2 S-Adenosyl-L-homocysteine + Precorrin 8X + CO2 (R05149, EC 2.1.1.132). Catalysed by precorrin-6B C5,15-methyltransferase / cobalt-precorrin-6B C5,C15-methyltransferase: cbiE.
  D-Glycerate <=> 2-Phospho-D-glycerate. D-Glycerate + ATP <=> 2-Phospho-D-glycerate + ADP (R08572, EC 2.7.1.165). Catalysed by glycerate 2-kinase: V5E97_14550.
  UDP-N-acetyl-alpha-D-glucosamine <=> UDP-3-O-(3-hydroxytetradecanoyl)-N-acetylglucosamine. (3R)-3-Hydroxytetradecanoyl-[acyl-carrier protein] + UDP-N-acetyl-alpha-D-glucosamine <=> Acyl-carrier protein + UDP-3-O-(3-hydroxytetradecanoyl)-N-acetylglucosamine (R04567, EC 2.3.1.129). Catalysed by UDP-N-acetylglucosamine acyltransferase: lpxA (V5E97_15955), lpxA (V5E97_18645), lpxA (V5E97_26590).
  UDP-2,3-bis(3-hydroxytetradecanoyl)glucosamine + Lipid X <=> Lipid A disaccharide. UDP-2,3-bis(3-hydroxytetradecanoyl)glucosamine + Lipid X <=> UDP + Lipid A disaccharide (R04606, EC 2.4.1.182). Catalysed by lipid-A-disaccharide synthase: lpxB (V5E97_14235).
  Lipid A disaccharide <=> 2,3,2'3'-Tetrakis(3-hydroxytetradecanoyl)-D-glucosaminyl-1,6-beta-D-glucosamine 1,4'-bisphosphate. ATP + Lipid A disaccharide <=> ADP + 2,3,2'3'-Tetrakis(3-hydroxytetradecanoyl)-D-glucosaminyl-1,6-beta-D-glucosamine 1,4'-bisphosphate (R04657, EC 2.7.1.130). Catalysed by tetraacyldisaccharide 4'-kinase: lpxK (V5E97_30250).
  Malonyl-[acp] methyl ester <=> 3-Ketoglutaryl-[acp] methyl ester. Malonyl-[acp] methyl ester + Malonyl-[acyl-carrier protein] <=> 3-Ketoglutaryl-[acp] methyl ester + CO2 + Acyl-carrier protein (R10115, EC 2.3.1.179). Catalysed by 3-oxoacyl-[acyl-carrier-protein] synthase II: V5E97_36540, fabF.
  3-Hydroxyglutaryl-[acp] methyl ester <=> Enoylglutaryl-[acp] methyl ester. 3-Hydroxyglutaryl-[acp] methyl ester <=> Enoylglutaryl-[acp] methyl ester + H2O (R10117, EC 4.2.1.59). Catalysed by 3-hydroxyacyl-[acyl-carrier-protein] dehydratase: V5E97_34400.
  Glutaryl-[acp] methyl ester <=> 3-Ketopimeloyl-[acp] methyl ester. Glutaryl-[acp] methyl ester + Malonyl-[acyl-carrier protein] <=> 3-Ketopimeloyl-[acp] methyl ester + CO2 + Acyl-carrier protein (R10119, EC 2.3.1.179). Catalysed by 3-oxoacyl-[acyl-carrier-protein] synthase II: V5E97_36540, fabF.
  3-Hydroxypimeloyl-[acp] methyl ester <=> Enoylpimeloyl-[acp] methyl ester. 3-Hydroxypimeloyl-[acp] methyl ester <=> Enoylpimeloyl-[acp] methyl ester + H2O (R10121, EC 4.2.1.59). Catalysed by 3-hydroxyacyl-[acyl-carrier-protein] dehydratase: V5E97_34400.
  D-Ribulose 1-phosphate <=> Glycerone phosphate. D-Ribulose 1-phosphate <=> Glycerone phosphate + Glycolaldehyde (R12696, EC 4.1.2.17). Catalysed by L-fuculose-phosphate aldolase: V5E97_36995.
  GTP <=> 2,5-Diamino-6-(5-phospho-D-ribosylamino)pyrimidin-4(3H)-one. GTP + 4 H2O <=> Formate + 2,5-Diamino-6-(5-phospho-D-ribosylamino)pyrimidin-4(3H)-one + 2 Orthophosphate (R00425, EC 3.5.4.25). Catalysed by 3,4-dihydroxy 2-butanone 4-phosphate synthase / GTP cyclohydrolase II: ribA (V5E97_20890).
  2,5-Diamino-6-(5-phospho-D-ribosylamino)pyrimidin-4(3H)-one <=> 5-Amino-6-(5'-phosphoribosylamino)uracil. 2,5-Diamino-6-(5-phospho-D-ribosylamino)pyrimidin-4(3H)-one + H2O <=> 5-Amino-6-(5'-phosphoribosylamino)uracil + Ammonia (R03459, EC 3.5.4.26). Catalysed by diaminohydroxyphosphoribosylaminopyrimidine deaminase / 5-amino-6-(5-phosphoribosylamino)uracil reductase: ribD (V5E97_26565).
  5-Amino-6-(5'-phosphoribosylamino)uracil <=> 5-Amino-6-(5'-phospho-D-ribitylamino)uracil. 5-Amino-6-(5'-phospho-D-ribitylamino)uracil + NADP+ <=> 5-Amino-6-(5'-phosphoribosylamino)uracil + NADPH + H+ (R03458, EC 1.1.1.193). Catalysed by diaminohydroxyphosphoribosylaminopyrimidine deaminase / 5-amino-6-(5-phosphoribosylamino)uracil reductase: ribD.
  D-Ribulose 5-phosphate <=> L-3,4-Dihydroxybutan-2-one 4-phosphate. D-Ribulose 5-phosphate <=> L-3,4-Dihydroxybutan-2-one 4-phosphate + Formate (R07281, EC 4.1.99.12). Catalysed by 3,4-dihydroxy 2-butanone 4-phosphate synthase / GTP cyclohydrolase II: ribA.
  5-Amino-6-(1-D-ribitylamino)uracil + L-3,4-Dihydroxybutan-2-one 4-phosphate <=> 6,7-Dimethyl-8-(D-ribityl)lumazine. 5-Amino-6-(1-D-ribitylamino)uracil + L-3,4-Dihydroxybutan-2-one 4-phosphate <=> 6,7-Dimethyl-8-(D-ribityl)lumazine + 2 H2O + Orthophosphate (R04457, EC 2.5.1.78). Catalysed by 6,7-dimethyl-8-ribityllumazine synthase: ribE (V5E97_14595).
  1-Deoxy-D-xylulose 5-phosphate + Iminoglycine + Thiocarboxy-[sulfur-carrier protein] <=> 2-[(2R,5Z)-2-Carboxy-4-methylthiazol-5(2H)-ylidene]ethyl phosphate. 1-Deoxy-D-xylulose 5-phosphate + Iminoglycine + Thiocarboxy-[sulfur-carrier protein] <=> 2-[(2R,5Z)-2-Carboxy-4-methylthiazol-5(2H)-ylidene]ethyl phosphate + Sulfur-carrier protein + 2 H2O (R10247, EC 2.8.1.10). Catalysed by thiazole synthase: thiS (V5E97_14045).
  Aminoimidazole ribotide <=> 4-Amino-2-methyl-5-(phosphooxymethyl)pyrimidine. Aminoimidazole ribotide + S-Adenosyl-L-methionine <=> 4-Amino-2-methyl-5-(phosphooxymethyl)pyrimidine + 5'-Deoxyadenosine + L-Methionine + Formate + CO (R03472, EC 4.1.99.17). Catalysed by phosphomethylpyrimidine synthase: thiC (V5E97_21250).
  Thiamin monophosphate <=> Thiamin diphosphate. ATP + Thiamin monophosphate <=> ADP + Thiamin diphosphate (R00617, EC 2.7.4.16). Catalysed by thiamine-monophosphate kinase: V5E97_14545.
  D-Xylulose <=> D-Xylulose 5-phosphate. ATP + D-Xylulose <=> ADP + D-Xylulose 5-phosphate (R01639, EC 2.7.1.17). Catalysed by xylulokinase: xylB (V5E97_17175).
  L-Homocysteine <=> L-Methionine. 5-Methyltetrahydrofolate + L-Homocysteine <=> Tetrahydrofolate + L-Methionine (R00946, EC 2.1.1.13). Catalysed by 5-methyltetrahydrofolate--homocysteine methyltransferase: metH (V5E97_32590).
  trans-Cinnamate <=> cis-3-(3-Carboxyethenyl)-3,5-cyclohexadiene-1,2-diol. trans-Cinnamate + Oxygen + NADH + H+ <=> cis-3-(3-Carboxyethenyl)-3,5-cyclohexadiene-1,2-diol + NAD+ (R06783, EC 1.14.12.19). Catalysed by 3-phenylpropionate/trans-cinnamate dioxygenase ferredoxin component: V5E97_32735.
  Glycine <=> Iminoglycine. Glycine + Oxygen <=> Iminoglycine + Hydrogen peroxide (R07463, EC 1.4.3.19). Catalysed by glycine oxidase: thiO (V5E97_07980), thiO (V5E97_13830).
  (2S,3R)-3-Hydroxybutane-1,2,3-tricarboxylate <=> Succinate. (2S,3R)-3-Hydroxybutane-1,2,3-tricarboxylate <=> Pyruvate + Succinate (R00409, EC 4.1.3.30). Catalysed by methylisocitrate lyase: prpB (V5E97_34480).
  Enzyme N6-(dihydrolipoyl)lysine <=> Enzyme N6-(lipoyl)lysine. Enzyme N6-(dihydrolipoyl)lysine + NAD+ <=> Enzyme N6-(lipoyl)lysine + NADH + H+ (R07618, EC 1.8.1.4). Catalysed by dihydrolipoyl dehydrogenase: lpdA.
  2-C-Methyl-D-erythritol 2,4-cyclodiphosphate <=> 1-Hydroxy-2-methyl-2-butenyl 4-diphosphate. 2-C-Methyl-D-erythritol 2,4-cyclodiphosphate + 2 Reduced ferredoxin <=> 1-Hydroxy-2-methyl-2-butenyl 4-diphosphate + H2O + 2 Oxidized ferredoxin (R08689, EC 1.17.7.1). Catalysed by (E)-4-hydroxy-3-methylbut-2-enyl-diphosphate synthase: ispG (V5E97_35915).
  2-C-Methyl-D-erythritol 2,4-cyclodiphosphate <=> 1-Hydroxy-2-methyl-2-butenyl 4-diphosphate. 1-Hydroxy-2-methyl-2-butenyl 4-diphosphate + H2O + Oxidized flavodoxin <=> 2-C-Methyl-D-erythritol 2,4-cyclodiphosphate + Reduced flavodoxin (R10859, EC 1.17.7.3). Catalysed by (E)-4-hydroxy-3-methylbut-2-enyl-diphosphate synthase: ispG.
  Formylmethanofuran <=> 5-Formyl-5,6,7,8-tetrahydromethanopterin. Formylmethanofuran + 5,6,7,8-Tetrahydromethanopterin <=> Methanofuran + 5-Formyl-5,6,7,8-tetrahydromethanopterin (R03390, EC 2.3.1.101). Catalysed by formylmethanofuran--tetrahydromethanopterin N-formyltransferase: fhcD (V5E97_39165).
  5-Formyl-5,6,7,8-tetrahydromethanopterin <=> 5,10-Methenyltetrahydromethanopterin. 5,10-Methenyltetrahydromethanopterin + H2O <=> 5-Formyl-5,6,7,8-tetrahydromethanopterin + H+ (R03464, EC 3.5.4.27). Catalysed by methenyltetrahydromethanopterin cyclohydrolase: mch (V5E97_39185).
  N-Acetyl-L-glutamate <=> N-Acetyl-L-glutamate 5-phosphate. ATP + N-Acetyl-L-glutamate <=> ADP + N-Acetyl-L-glutamate 5-phosphate (R02649, EC 2.7.2.8). Catalysed by acetylglutamate kinase: argB (V5E97_32580).
  N-Acetyl-L-glutamate 5-phosphate <=> N-Acetyl-L-glutamate 5-semialdehyde. N-Acetyl-L-glutamate 5-semialdehyde + Orthophosphate + NADP+ <=> N-Acetyl-L-glutamate 5-phosphate + NADPH + H+ (R03443, EC 1.2.1.38). Catalysed by N-acetyl-gamma-glutamyl-phosphate reductase: argC (V5E97_14565).
  Anthraniloyl-CoA <=> 2-Methylquinolin-4-ol. Anthraniloyl-CoA + 2 Malonyl-CoA <=> 2-Methylquinolin-4-ol + 3 CO2 + 3 CoA (R12049, EC 2.3.1.-). Catalysed by acyl carrier protein: V5E97_31405, V5E97_34525.
  Indoleglycerol phosphate <=> Indole. Indoleglycerol phosphate <=> Indole + D-Glyceraldehyde 3-phosphate (R02340, EC 4.2.1.20). Catalysed by tryptophan synthase alpha chain: trpA (V5E97_38630).
  Pantetheine 4'-phosphate <=> Dephospho-CoA. ATP + Pantetheine 4'-phosphate <=> Diphosphate + Dephospho-CoA (R03035, EC 2.7.7.3). Catalysed by pantetheine-phosphate adenylyltransferase: coaD (V5E97_19845).
  Phosphoenolpyruvate + D-Erythrose 4-phosphate <=> 2-Dehydro-3-deoxy-D-arabino-heptonate 7-phosphate. Phosphoenolpyruvate + D-Erythrose 4-phosphate + H2O <=> 2-Dehydro-3-deoxy-D-arabino-heptonate 7-phosphate + Orthophosphate (R01826, EC 2.5.1.54). Catalysed by 3-deoxy-7-phosphoheptulonate synthase: aroF (V5E97_01780), aroF (V5E97_37960).
  Shikimate 3-phosphate <=> 5-O-(1-Carboxyvinyl)-3-phosphoshikimate. Phosphoenolpyruvate + Shikimate 3-phosphate <=> Orthophosphate + 5-O-(1-Carboxyvinyl)-3-phosphoshikimate (R03460, EC 2.5.1.19). Catalysed by 3-phosphoshikimate 1-carboxyvinyltransferase: aroA (V5E97_17260).
  5-O-(1-Carboxyvinyl)-3-phosphoshikimate <=> Chorismate. 5-O-(1-Carboxyvinyl)-3-phosphoshikimate <=> Chorismate + Orthophosphate (R01714, EC 4.2.3.5). Catalysed by chorismate synthase: aroC (V5E97_17640).
  L-Gulonate <=> L-Gulono-1,4-lactone. L-Gulono-1,4-lactone + H2O <=> L-Gulonate (R02933, EC 3.1.1.17). Catalysed by gluconolactonase: V5E97_24120.
  5,10-Methylenetetrahydrofolate <=> 5-Methyltetrahydrofolate. 5-Methyltetrahydrofolate + NAD+ <=> 5,10-Methylenetetrahydrofolate + NADH + H+ (R07168, EC 1.5.1.54). Catalysed by methylenetetrahydrofolate reductase (NADH): metF (V5E97_30680).
  Pyridoxine phosphate <=> Pyridoxal phosphate. Pyridoxine phosphate + Oxygen <=> Hydrogen peroxide + Pyridoxal phosphate (R00278, EC 1.4.3.5). Catalysed by pyridoxamine 5'-phosphate oxidase: pdxH (V5E97_31385).
  2-Dehydro-3-deoxy-6-phospho-D-gluconate <=> D-Glyceraldehyde 3-phosphate + Pyruvate (R05605, EC 4.1.2.14). Catalysed by 2-dehydro-3-deoxyphosphogluconate aldolase / (4S)-4-hydroxy-2-oxoglutarate aldolase: eda (V5E97_00005).
  IMP <=> Inosine. IMP + H2O <=> Inosine + Orthophosphate (R01126, EC 3.1.3.5). Catalysed by 5'/3'-nucleotidase: surE.
  AMP <=> Adenosine. AMP + H2O <=> Adenosine + Orthophosphate (R00183, EC 3.1.3.5). Catalysed by 5'/3'-nucleotidase: surE.
  Orotate + 5-Phospho-alpha-D-ribose 1-diphosphate <=> Orotidine 5'-phosphate. Orotidine 5'-phosphate + Diphosphate <=> Orotate + 5-Phospho-alpha-D-ribose 1-diphosphate (R01870, EC 2.4.2.10). Catalysed by orotate phosphoribosyltransferase: pyrE (V5E97_39855).
  Orotidine 5'-phosphate <=> UMP. Orotidine 5'-phosphate <=> UMP + CO2 (R00965, EC 4.1.1.23). Catalysed by orotidine-5'-phosphate decarboxylase: pyrF (V5E97_22265).
  Urate <=> 5-Hydroxyisourate. Urate + Oxygen + H2O <=> 5-Hydroxyisourate + Hydrogen peroxide (R02106, EC 1.7.3.3). Catalysed by urate oxidase: pucL (V5E97_26845).
  5-Hydroxyisourate <=> 5-Hydroxy-2-oxo-4-ureido-2,5-dihydro-1H-imidazole-5-carboxylate. 5-Hydroxyisourate + H2O <=> 5-Hydroxy-2-oxo-4-ureido-2,5-dihydro-1H-imidazole-5-carboxylate (R06601, EC 3.5.2.17). Catalysed by 5-hydroxyisourate hydrolase: uraH (V5E97_26840).
  dTDP <=> dTTP. ATP + dTDP <=> ADP + dTTP (R02093, EC 2.7.4.6). Catalysed by nucleoside-diphosphate kinase: ndk.
  D-Fructose 6-phosphate <=> D-Glucosamine 6-phosphate. L-Glutamine + D-Fructose 6-phosphate <=> L-Glutamate + D-Glucosamine 6-phosphate (R00768, EC 2.6.1.16). Catalysed by glutamine---fructose-6-phosphate transaminase (isomerizing): glmS (V5E97_19650).
  Chorismate <=> Anthranilate. Chorismate + Ammonia <=> Anthranilate + Pyruvate + H2O (R00985, EC 4.1.3.27). Catalysed by anthranilate synthase component I: trpE (V5E97_19870).
  Chorismate <=> Anthranilate. Chorismate + L-Glutamine <=> Anthranilate + Pyruvate + L-Glutamate (R00986, EC 4.1.3.27). Catalysed by anthranilate synthase component I: trpE.
  Indoleglycerol phosphate <=> L-Tryptophan. L-Serine + Indoleglycerol phosphate <=> L-Tryptophan + D-Glyceraldehyde 3-phosphate + H2O (R02722, EC 4.2.1.20). Catalysed by tryptophan synthase alpha chain: trpA.
  D-glycero-beta-D-manno-Heptose 7-phosphate <=> D-glycero-beta-D-manno-Heptose 1,7-bisphosphate. ATP + D-glycero-beta-D-manno-Heptose 7-phosphate <=> ADP + D-glycero-beta-D-manno-Heptose 1,7-bisphosphate (R05646, EC 2.7.1.167). Catalysed by D-beta-D-heptose 7-phosphate kinase / D-beta-D-heptose 1-phosphate adenosyltransferase: rfaE2 (V5E97_18925).
  D-glycero-beta-D-manno-Heptose 1-phosphate <=> ADP-D-glycero-beta-D-manno-heptose. ATP + D-glycero-beta-D-manno-Heptose 1-phosphate <=> Diphosphate + ADP-D-glycero-beta-D-manno-heptose (R05644, EC 2.7.7.70). Catalysed by D-beta-D-heptose 7-phosphate kinase / D-beta-D-heptose 1-phosphate adenosyltransferase: rfaE2.
